# Sulfur cycle - Pimephales promelas (fathead minnow)
KEGG pathway pprm01320
Organism: Pimephales promelas (fathead minnow) (Eukaryotes > Animals > Fishes > Cypriniformes)
The steps and any description are KEGG's general ones. This genome's genes are matched to them by orthology.
Class: Pathway map

Reactions
- Sulfate => Adenylyl sulfate. ATP + Sulfate <=> Diphosphate + Adenylyl sulfate (R00529, EC 2.7.7.4). Catalysed by 3'-phosphoadenosine 5'-phosphosulfate synthase: papss2a (120467067), papss2b (120490699), papss1 (120491096).
- Adenylyl sulfate => 3'-Phosphoadenylyl sulfate. ATP + Adenylyl sulfate <=> ADP + 3'-Phosphoadenylyl sulfate (R00509, EC 2.7.1.25). Catalysed by 3'-phosphoadenosine 5'-phosphosulfate synthase: papss2a, papss2b, papss1.
